Path2Models BMID000000141896: Reactions with no subsystem (part 4 of 6)
Organism: Deinococcus maricopensis (strain DSM 21211 / LMG 22137 / NRRL B-23946 / LB-34)
750 reactions and 533 genes.

363. MNXR63951_i, EC 4.2.1.17
   H2O + 2,3-dehydroadipyl-CoA <-> 3-hydroxyadipyl-CoA  (intracellular)
   Genes: MetaCyc_GHZG_2583_MONOMER or MetaCyc_GHZG_2874_MONOMER or MetaCyc_GHZG_3157_MONOMER or MetaCyc_GHZG_3262_MONOMER or MetaCyc_GHZG_1257_MONOMER or MetaCyc_GHZG_2681_MONOMER

364. MNXR63213_i, EC 2.3.1.174
   CoA + 3-oxoadipyl-CoA(5-) <-> acetyl-CoA(4-) + succinyl-CoA  (intracellular)
   Genes: MetaCyc_GHZG_1148_MONOMER

365. MNXR61980_i, EC 2.3.1.46
   CoA + O-succinyl-L-homoserinate(1-) <-> L-homoserine zwitterion + succinyl-CoA  (intracellular)

366. MNXR62033_i, EC 5.4.99.2
   (R)-methylmalonyl-CoA <-> succinyl-CoA  (intracellular)
   Genes: MetaCyc_GHZG_1824_MONOMER or MetaCyc_GHZG_2086_MONOMER

367. MNXR64187_i, EC 6.2.1.5
   ADP + phosphate + succinyl-CoA <-> CoA + succinate(2-) + ATP  (intracellular)
   Genes: MetaCyc_GHZG_2045_MONOMER or MetaCyc_GHZG_2046_MONOMER

368. MNXR52112_i, EC 1.3.5.4
   succinate(2-) + a menaquinone <-> a menaquinol + fumarate(2-)  (intracellular)
   Genes: MetaCyc_GHZG_223_MONOMER or MetaCyc_GHZG_1241_MONOMER or MetaCyc_GHZG_3333_MONOMER

369. MNXR52452_i, EC 1.1.5.4
   a menaquinol + oxaloacetate <-> a menaquinone + (S)-malate  (intracellular)

370. MNXR63934_i, EC 1.3.5.3
   protoporphyrinogen(2-) + 3 a menaquinone <-> 3 a menaquinol + Protoporphyrin  (intracellular)

371. MNXR37177_i, EC 1.1.5.4
   a quinone + (S)-malate <-> a quinol + oxaloacetate  (intracellular)
   Genes: MetaCyc_GHZG_809_MONOMER

372. MNXR64180_i, EC 1.1.5.8
   a quinone + shikimate <-> a quinol + 3-Dehydroshikimate  (intracellular)
   Genes: MetaCyc_GHZG_2398_MONOMER

373. citrate oxaloacetate-lyase (forming acetate from the pro-S carboxymethyl group of citrate), EC 4.1.3.6
   citrate <-> acetate + oxaloacetate  (intracellular)
   Genes: Deima_2864 or Deima_2308
   KEGG R00362

374. O3-acetyl-L-serine:thiosulfate 2-amino-2-carboxyethyltransferase (reducing, L-cysteine-forming), EC 2.5.1.47, 2.5.1.49, 4.2.99.8
   H(+) + thioredoxin + trioxidosulfanidosulfate(1-) + O-acetyl-L-serine zwitterion <-> thioredoxin disulfide + acetate + L-cysteine zwitterion + HSO(3)(-)  (intracellular)
   Genes: Deima_1378 or Deima_0445
   KEGG R04859

375. MNXR20227_i, EC 3.1.2.16
   6 H2O + a [citrate-lyase] (acetyl form) <-> 6 acetate + a [citrate-lyase] (thiol form)  (intracellular)

376. MNXR19391_i, EC 2.3.1.49
   S-acetylphosphopantotheine(2-) + a [citrate-lyase] (thiol form) <-> D-pantetheine 4'-phosphate + a [citrate-lyase] (acetyl form)  (intracellular)

377. MNXR20229_i, EC 2.8.3.10
   citrate + a [citrate-lyase] (acetyl form) <-> a [citrate-lyase] (citryl form) + acetate  (intracellular)

378. MNXR20228_i, EC 4.1.3.34
   oxaloacetate + a [citrate-lyase] (acetyl form) <-> a [citrate-lyase] (citryl form)  (intracellular)
   Genes: MetaCyc_GHZG_2921_MONOMER

379. O3-Acetyl-L-serine acetate-lyase (adding hydrogen sulfide), EC 2.5.1.47
   2 H(+) + acetate + L-selenocysteine zwitterion <-> H(+) + O-acetyl-L-serine zwitterion + hydrogen selenide  (intracellular)
   Genes: MetaCyc_GHZG_453_MONOMER or MetaCyc_GHZG_1420_MONOMER
   KEGG R03601

380. MNXR20224_i, EC 6.2.1.22
   acetate + ATP + a [citrate-lyase] (thiol form) <-> diphosphate(3-) + AMP + a [citrate-lyase] (acetyl form)  (intracellular)

381. MNXR37323_i, EC 6.2.1.-
   diphosphate(3-) + AMP + OPC8-CoA <-> CoA + ATP + 3-oxo-2-(cis-2'-pentenyl)-cyclopentane-1-octanoate  (intracellular)

382. MNXR63196_i, EC 6.3.4.19
   2 H(+) + diphosphate(3-) + AMP + a [tRNAIle2]-2-lysidine34 <-> a [tRNAIle2]-cytidine34 + ATP + L-lysinium(1+)  (intracellular)
   Genes: MetaCyc_GHZG_1763_MONOMER

383. MNXR14612_i, EC 2.7.7.48, 2.7.7.6
   diphosphate(3-) + RNA <-> RNA + ribonucleoside triphosphate  (intracellular)
   Genes: MetaCyc_GHZG_843_MONOMER or MetaCyc_GHZG_844_MONOMER or MetaCyc_GHZG_2970_MONOMER

384. MNXR17217_i, EC 2.7.7.56, 2.7.7.8
   RNA + ribonucleoside diphosphate <-> RNA + phosphate  (intracellular)
   Genes: MetaCyc_GHZG_962_MONOMER or MetaCyc_GHZG_2468_MONOMER

385. MNXR61660_i, EC 3.1.27.1, 3.1.27.5
   RNA + H2O <-> a 3' phosphooligonucleotide + nucleoside 3'-phosphate  (intracellular)
   Genes: MetaCyc_GHZG_1364_MONOMER or MetaCyc_GHZG_591_MONOMER

386. Nucleoside-2',3'-cyclic-phosphate 3'-nucleotidohydrolase, EC 3.1.4.16
   H2O + a nucleoside 2',3'-cyclic phosphate <-> H(+) + nucleoside 3'-phosphate  (intracellular)
   Genes: MetaCyc_GHZG_2905_MONOMER or MetaCyc_GHZG_2339_MONOMER
   KEGG R03423

387. ATP:nucleoside-diphosphate phosphotransferase, EC 2.7.4.6
   H(+) + ATP + ribonucleoside diphosphate <-> ribonucleoside triphosphate + ADP  (intracellular)
   Genes: MetaCyc_GHZG_3134_MONOMER
   KEGG R00331

388. NTP phosphohydrolase, EC 3.6.1.15, 3.6.4.13
   H2O + ribonucleoside triphosphate <-> 2 H(+) + ribonucleoside diphosphate + phosphate  (intracellular)
   Genes: MetaCyc_GHZG_2467_MONOMER
   KEGG R02319

389. 2'-Deoxyribonucleoside diphosphate:oxidized-thioredoxin 2'-oxidoreductase, EC 1.17.4.1
   thioredoxin + ribonucleoside diphosphate <-> thioredoxin disulfide + H2O + 2'-deoxyribonucleoside diphosphate  (intracellular)
   Genes: MetaCyc_GHZG_54_MONOMER
   KEGG R04294

390. MNXR63596_i, EC 1.8.4.11
   thioredoxin + a protein-L-methionine-(S)-S-oxide <-> thioredoxin disulfide + H2O + L-methionine zwitterion  (intracellular)
   Genes: MetaCyc_GHZG_1834_MONOMER

391. MNXR61744_i, EC 3.4.11.18
   H2O + a protein with N-terminal methionine <-> L-methionine zwitterion + a peptide  (intracellular)
   Genes: MetaCyc_GHZG_1802_MONOMER or MetaCyc_GHZG_1857_MONOMER

392. S-adenosyl-L-methionine:fluoride adenosyltransferase, EC 2.5.1.63
   5'-deoxy-5'-fluoroadenosine + L-methionine zwitterion <-> S-adenosyl-L-methionine + fluoride  (intracellular)
   KEGG R09637

393. MNXR24120_i, EC 2.4.99.17
   2 H(+) + an epoxyqueuosine34 in tRNA + adenine + L-methionine zwitterion <-> a 7-aminomethyl-7-deazaguanosine34 in tRNA + S-adenosyl-L-methionine  (intracellular)
   Genes: MetaCyc_GHZG_2120_MONOMER

394. MNXR63854_i, EC 2.4.2.29
   7-ammoniomethyl-7-deazaguanine + a guanine34 in tRNA <-> a 7-aminomethyl-7-deazaguanosine34 in tRNA + guanine  (intracellular)
   Genes: MetaCyc_GHZG_568_MONOMER

395. MNXR24172_i, EC 3.2.2.1
   H2O + guanosine <-> aldehydo-D-ribose + guanine  (intracellular)

396. MNXR6175_i, EC 3.2.2.3
   H2O + uridine <-> uracil + aldehydo-D-ribose  (intracellular)
   Genes: MetaCyc_GHZG_1059_MONOMER

397. MNXR5507_i, EC 3.2.2.-
   H2O + cytidine <-> aldehydo-D-ribose + cytosine  (intracellular)

398. MNXR24255_i
   beta-D-ribose <-> aldehydo-D-ribose  (intracellular)

399. MNXR62118_i, EC 2.7.1.15
   H(+) + ADP + D-ribose 5-phosphate <-> aldehydo-D-ribose + ATP  (intracellular)
   Genes: MetaCyc_GHZG_1131_MONOMER

400. MNXR24137_i, EC 3.2.2.27
   uracil + an AP(apurinic or apyrimidinic) site created by glycosylic bond cleavage <-> a DNA with uracil  (intracellular)
   Genes: MetaCyc_GHZG_622_MONOMER

401. MNXR62085_i, EC 2.4.2.29
   H(+) + queuine + a guanine34 in tRNA <-> guanine + queuosine at position 34 of a tRNA  (intracellular)
   Genes: MetaCyc_GHZG_568_MONOMER

402. MNXR49556_i
   an epoxyqueuosine34 in tRNA <-> queuosine at position 34 of a tRNA  (intracellular)
   Genes: MetaCyc_GHZG_2434_MONOMER

403. MNXR5286_i, EC 2.1.1.107
   H(+) + 2 S-adenosyl-L-homocysteine + precorrin-2(7-) <-> 2 S-adenosyl-L-methionine + uroporphyrinogen III(8-)  (intracellular)
   Genes: MetaCyc_GHZG_456_MONOMER

404. MNXR24845_i, EC 2.1.1.33
   S-adenosyl-L-homocysteine + N7-methylguanine46 in tRNA <-> guanine46 in tRNA + S-adenosyl-L-methionine  (intracellular)
   Genes: MetaCyc_GHZG_2916_MONOMER

405. MNXR19339_i, EC 2.1.1.100
   S-adenosyl-L-homocysteine + a protein c-terminal s-farnesyl-l-cysteine methyl ester <-> S-adenosyl-L-methionine + a protein c-terminal S-farnesyl-L-cysteine  (intracellular)
   Genes: MetaCyc_GHZG_2948_MONOMER

406. MNXR23690_i, EC 2.1.1.163
   H(+) + menaquinone-7 + S-adenosyl-L-homocysteine <-> demethylmenaquinone-7 + S-adenosyl-L-methionine  (intracellular)
   Genes: MetaCyc_GHZG_2913_MONOMER

407. MNXR23710_i, EC 2.1.1.163
   H(+) + S-adenosyl-L-homocysteine + menaquinol-6 <-> S-adenosyl-L-methionine + demethylmenaquinol-6  (intracellular)
   Genes: MetaCyc_GHZG_2913_MONOMER

408. MNXR49698_i, EC 2.1.1.-
   S-adenosyl-L-homocysteine + a methylated methyl acceptor <-> S-adenosyl-L-methionine + a demethylated methyl acceptor  (intracellular)

409. MNXR56999_i, EC 2.1.1.34
   H(+) + a 2'-O-methylguanosine18 in tRNA + S-adenosyl-L-homocysteine <-> S-adenosyl-L-methionine + a guanosine18 in tRNA  (intracellular)
   Genes: MetaCyc_GHZG_58_MONOMER

410. MNXR4115_i, EC 2.1.1.130
   H(+) + precorrin-3A(7-) + S-adenosyl-L-homocysteine <-> S-adenosyl-L-methionine + precorrin-2(7-)  (intracellular)
   Genes: MetaCyc_GHZG_208_MONOMER

411. MNXR9218_i, EC 2.1.1.195
   2 H(+) + S-adenosyl-L-homocysteine + cobalt-precorrin-6A <-> S-adenosyl-L-methionine + cobalt-precorrin-5B  (intracellular)
   Genes: MetaCyc_GHZG_207_MONOMER

412. MNXR9226_i, EC 3.7.1.12
   H2O + cobalt-precorrin-5A <-> H(+) + cobalt-precorrin-5B + acetaldehyde  (intracellular)

413. fluoroacetaldehyde:L-threonine aldehydetransferase, EC 2.2.1.8
   4-fluoro-L-threonine zwitterion + acetaldehyde <-> L-threonine zwitterion + fluoroacetaldehyde  (intracellular)
   KEGG R07247

414. MNXR21689_i
   fluoroacetaldehyde + glycerone phosphate <-> 5-fluoro-5-deoxy-d-ribulose-1-phosphate  (intracellular)

415. MNXR21688_i, EC 5.3.1.-
   5-fluoro-5-deoxy-D-ribose-1-phosphate <-> 5-fluoro-5-deoxy-d-ribulose-1-phosphate  (intracellular)

416. MNXR21145_i
   2 H2O + dihydroxyphenyl-5-methyloxazoline-VibF + a VibB aryl-carrier protein <-> L-threonine zwitterion + 2,3-dihydroxybenzoate-VibB + a NRPS VibF  (intracellular)

417. MNXR21146_i
   bis(3-azaniumylpropyl)azanium + 2,3-dihydroxybenzoate-VibB <-> norspermidine-2,3-dihydroxybenzoate + H2O + a VibB aryl-carrier protein  (intracellular)

418. MNXR21148_i
   norspermidine-2,3-dihydroxybenzoate + dihydroxyphenyl-5-methyloxazoline-VibF <-> dihydroxyphenyl-5-methyloxazoline-norspermidine-2,3-dihydroxybenzoate + a NRPS VibF  (intracellular)

419. MNXR21149_i
   vibriobactin + a NRPS VibF <-> dihydroxyphenyl-5-methyloxazoline-norspermidine-2,3-dihydroxybenzoate + dihydroxyphenyl-5-methyloxazoline-VibF  (intracellular)

420. MNXR21147_i
   AMP + 2,3-dihydroxybenzoate-VibB <-> 2,3-dihydroxybenzoyl 5'-adenylate(1-) + a VibB aryl-carrier protein  (intracellular)

421. ATP:2,3-dihydroxybenzoate adenylyltransferase, EC 2.7.7.58
   H(+) + ATP + 2,3-dihydroxybenzoate <-> diphosphate(3-) + 2,3-dihydroxybenzoyl 5'-adenylate(1-)  (intracellular)
   Genes: MetaCyc_GHZG_186_MONOMER
   KEGG R01504

422. MNXR63860_i, EC 2.7.7.77
   H(+) + MoO2-molybdopterin cofactor + GTP <-> diphosphate(3-) + Mo(VI)-molybdopterin guanine dinucleotide  (intracellular)
   Genes: MetaCyc_GHZG_1037_MONOMER

423. MNXR63715_i, EC 2.5.1.39
   4-hydroxybenzoate + all-trans-Heptaprenyl diphosphate <-> diphosphate(3-) + 3-heptaprenyl-4-hydroxybenzoate  (intracellular)
   Genes: MetaCyc_GHZG_604_MONOMER

424. MNXR56197_i, EC 2.5.1.39
   H(+) + diphosphate(3-) + 3-decaprenyl-4-hydroxybenzoate <-> 4-hydroxybenzoate + all-trans-decaprenyl diphosphate  (intracellular)
   Genes: MetaCyc_GHZG_604_MONOMER

425. MNXR21421_i, EC 2.5.1.39
   4-hydroxybenzoate + a polyisoprenyl diphosphate <-> diphosphate(3-) + a 4-hydroxy-3-polyprenylbenzoate  (intracellular)
   Genes: MetaCyc_GHZG_604_MONOMER

426. MNXR62927_i, EC 2.5.1.32
   2 trans,trans,cis-Geranylgeranyl diphosphate <-> 2 diphosphate(3-) + 15-cis-phytoene  (intracellular)
   Genes: MetaCyc_GHZG_2535_MONOMER

427. MNXR22014_i, EC 1.3.5.5
   plastoquinol-9 + 15,9'-di-cis-phytofluene <-> plastoquinone-9 + 15-cis-phytoene  (intracellular)
   Genes: MetaCyc_GHZG_2534_MONOMER

428. MNXR22015_i, EC 1.3.5.5
   plastoquinol-9 + 9,9',15-tri-cis-zeta-carotene <-> plastoquinone-9 + 15,9'-di-cis-phytofluene  (intracellular)
   Genes: MetaCyc_GHZG_2534_MONOMER

429. MNXR21412_i, EC 1.3.5.5
   2 plastoquinol-9 + 9,9',15-tri-cis-zeta-carotene <-> 2 plastoquinone-9 + 15-cis-phytoene  (intracellular)
   Genes: MetaCyc_GHZG_2534_MONOMER

430. Plastoquinol:oxidized-plastocyanin oxidoreductase, EC 1.10.9.1, 1.10.99.1
   2 H(+) + plastoquinol-9 + 2 an oxidized plastocyanin <-> 4 H(+) + plastoquinone-9 + 2 a reduced plastocyanin  (intracellular)
   KEGG R08409

431. MNXR26753_i, EC 1.10.3.9
   2 plastoquinol-9 + dioxygen <-> 2 plastoquinone-9 + 2 H2O + 4 hnu  (intracellular)

432. plastocyanin:ferredoxin oxidoreductase (light-dependent), EC 1.97.1.12
   reduced ferredoxin + an oxidized plastocyanin <-> oxidized ferredoxin + hnu + a reduced plastocyanin  (intracellular)
   KEGG R09542

433. MNXR64146_i, EC 6.2.1.-
   diphosphate(3-) + AMP + a (R)-2-hydroxy straight chain 2,3,4-saturated fatty acyl CoA <-> CoA + ATP + a (R)-2-hydroxy straight chain 2,3,4-saturated fatty acid  (intracellular)

434. MNXR24126_i
   diphosphate(3-) + AMP + a tRNA 2-thiouridine34 + a [TusE sulfur carrier protein]-L-cysteine <-> a tRNA uridine34 + a [TusE sulfur carrier protein]-S-sulfanylcysteine + ATP  (intracellular)
   Genes: MetaCyc_GHZG_2713_MONOMER

435. MNXR21397_i, EC 6.3.1.-
   H(+) + diphosphate(3-) + N-acetylmuramoyl-L-alanyl-D-isoglutaminyl-N-(β-D-asparaginyl)-L-lysyl-D-alanyl-D-alanine-diphosphoundecaprenyl-N-acetylglucosamine + AMP <-> N-acetylmuramoyl-L-alanyl-D-isoglutaminyl-N-(β-D-asparatyl)-L-lysyl-D-alanyl-D-alanine-diphosphoundecaprenyl-N-acetylglucosamine + NH4(+) + ATP  (intracellular)
   Genes: MetaCyc_GHZG_161_MONOMER

436. RXN-14033
   alpha-aminobutyric acid + H2O <-> 2-oxobutanoate + NH4(+) + 2 H(+)  (intracellular)
   Genes: MetaCyc_GHZG_2194_MONOMER

437. MNXR24226_i
   H(+) + NH4(+) <-> NH4(+)  (intracellular)

438. S-Adenosyl-L-homocysteine aminohydrolase, EC 3.5.4.28
   H(+) + S-adenosyl-L-homocysteine + H2O <-> NH4(+) + S-inosyl-L-homocysteine zwitterion  (intracellular)
   Genes: MetaCyc_GHZG_1516_MONOMER
   KEGG R00193

439. MNXR63351_i
   2 H(+) + H2O + dioxygen + 4-Imidazolone-5-propanoate <-> NH4(+) + formate + 4-oxoglutaramate  (intracellular)

440. Formyl-L-methionyl peptide amidohydrolase, EC 3.5.1.88
   H2O + formyl-L-methionyl peptide <-> H(+) + formate + methionyl peptide  (intracellular)
   Genes: MetaCyc_GHZG_667_MONOMER
   KEGG R05635

441. MNXR37029_i, EC 3.5.1.9
   H2O + N-formylkynurenine <-> 3 H(+) + L-kynurenine zwitterion + formate  (intracellular)
   Genes: MetaCyc_GHZG_1606_MONOMER

442. GTP 7,8-8,9-dihydrolase, EC 3.5.4.16
   H2O + GTP <-> H(+) + formate + 7,8-dihydroneopterin 3'-triphosphate(4-)  (intracellular)
   Genes: MetaCyc_GHZG_465_MONOMER
   KEGG R00424

443. MNXR22864_i
   H2O + formyl-isoglutamine <-> formate + L-isoglutamine  (intracellular)

444. MNXR22038_i
   H(+) + a reduced hydrogenase 3 + CO(2) <-> an oxidized hydrogenase 3 + formate  (intracellular)
   Genes: MetaCyc_GHZG_1368_MONOMER

445. MNXR62576_i
   2 H(+) + a reduced hydrogenase 3 <-> an oxidized hydrogenase 3 + H2  (intracellular)

446. glycinamide ribonucleotide transformylase, EC 2.1.2.-
   H(+) + N(2)-formyl-N(1)-(5-phospho-D-ribosyl)glycinamide(2-) + ADP + phosphate <-> ATP + formate + N(1)-(5-phospho-D-ribosyl)glycinamide(1-)  (intracellular)
   KEGG R06974

447. MNXR37222_i, EC 2.5.1.61
   4 H(+) + H2O + 4 porphobilinogen(1-) <-> 4 H(+) + 4 NH4(+) + hydroxymethylbilane  (intracellular)
   Genes: MetaCyc_GHZG_3343_MONOMER

448. MNXR20176_i, EC 6.3.4.15
   a biotinylated [BCCP monomer] + diphosphate(3-) + AMP <-> a [biotin-carboxyl-carrier protein monomer] + ATP + biotin  (intracellular)
   Genes: MetaCyc_GHZG_13_MONOMER

449. RXN66-483
   a 2-methyl branched 2,3,4-saturated fatty acid: + CoA + ATP <-> a 2-methyl branched 2,3,4-saturated fatty acyl-CoA: + diphosphate(3-) + AMP  (intracellular)
   Genes: MetaCyc_GHZG_130_MONOMER or MetaCyc_GHZG_1100_MONOMER

450. MNXR2015_i, EC 6.2.1.3
   diphosphate(3-) + AMP + linoleoyl-CoA(4-) <-> CoA + linoleate + ATP  (intracellular)
   Genes: MetaCyc_GHZG_130_MONOMER or MetaCyc_GHZG_1100_MONOMER

451. MNXR64141_i, EC 6.2.1.-
   diphosphate(3-) + AMP + a 3-methyl-branched 2,3,4-saturated fatty acyl-CoA <-> CoA + ATP + a 3-methyl-branched 2,3,4-saturated fatty acid  (intracellular)
   Genes: MetaCyc_GHZG_130_MONOMER or MetaCyc_GHZG_1100_MONOMER

452. MNXR22988_i, EC 6.2.1.3
   diphosphate(3-) + AMP + acyl-CoA <-> CoA + ATP + oleate  (intracellular)
   Genes: MetaCyc_GHZG_130_MONOMER or MetaCyc_GHZG_1100_MONOMER

453. MNXR62631_i, EC 3.1.1.3
   H2O + a dietary all-trans-retinyl ester <-> oleate + all-trans-retinol  (intracellular)
   Genes: MetaCyc_GHZG_1248_MONOMER or MetaCyc_GHZG_1528_MONOMER

454. MNXR22237_i, EC 3.1.1.1
   H2O + an all-trans-retinyl ester <-> oleate + all-trans-retinol  (intracellular)
   Genes: MetaCyc_GHZG_1593_MONOMER

455. MNXR22341_i, EC 6.2.1.3
   diphosphate(3-) + AMP + 3-[(3aS,4S,7aS)-7a-methyl-1,5-dioxo-octahydro-1H-inden-4-yl]propanoyl-CoA <-> CoA + ATP + 9,17-dioxo-1,2,3,4,10,19-hexanorandrostan-5-oate  (intracellular)
   Genes: MetaCyc_GHZG_130_MONOMER or MetaCyc_GHZG_1100_MONOMER

456. MNXR55347_i, EC 6.2.1.3
   diphosphate(3-) + AMP + α-linolenoyl-CoA <-> CoA + ATP + alpha-linolenate  (intracellular)
   Genes: MetaCyc_GHZG_130_MONOMER or MetaCyc_GHZG_1100_MONOMER

457. MNXR19333_i, EC 1.13.12.16
   nitroethane + dioxygen <-> nitrite + acetaldehyde + MNXM9214_i  (intracellular)
   Genes: MetaCyc_GHZG_2612_MONOMER

458. MNXR1047_i, EC 1.11.1.6
   2 H2O + acetaldehyde <-> hydrogen peroxide + ethanol  (intracellular)
   Genes: MetaCyc_GHZG_684_MONOMER or MetaCyc_GHZG_3224_MONOMER

459. MNXR23435_i, EC 3.1.3.1
   ethanol + phosphate <-> ethyl phosphate(2-) + H2O  (intracellular)
   Genes: MetaCyc_GHZG_1672_MONOMER or MetaCyc_GHZG_283_MONOMER

460. RXN-13826
   precorrin-7: C44H52N4O14 + S-adenosyl-L-methionine <-> precorrin-8X(7-) + S-adenosyl-L-homocysteine + 2 H(+)  (intracellular)
   Genes: MetaCyc_GHZG_205_MONOMER

461. RXN-13824
   precorrin-6B + S-adenosyl-L-methionine <-> precorrin-7: C44H52N4O14 + S-adenosyl-L-homocysteine + CO(2) + 3 H(+)  (intracellular)
   Genes: MetaCyc_GHZG_205_MONOMER

462. MNXR64016_i, EC 2.3.1.179
   a cis,cis-delta13,31-C50:2-[acp] + a malonyl-[acp] <-> a cis,cis-delta15,33-3-oxo-C52:2-[acp] + CO(2) + holo-[acyl-carrier protein]  (intracellular)
   Genes: MetaCyc_GHZG_3273_MONOMER

463. MNXR64070_i, EC 2.3.1.179
   a cis,cis-delta11,23-3-oxo-C42:2-[acp] + CO(2) + holo-[acyl-carrier protein] <-> a cis,cis-delta9,21-C40:2-[acp] + a malonyl-[acp]  (intracellular)
   Genes: MetaCyc_GHZG_3273_MONOMER

464. MNXR64081_i, EC 2.3.1.179
   a cis,cis-delta3,21-C40:2-[acp] + a malonyl-[acp] <-> a cis,cis-delta5,23-3-oxo-C42:2-[acp] + CO(2) + holo-[acyl-carrier protein]  (intracellular)
   Genes: MetaCyc_GHZG_3273_MONOMER

465. MNXR64090_i, EC 2.3.1.179
   a cis,cis-delta15,33-C52:2-[acp] + a malonyl-[acp] <-> a cis,cis-delta17,35-3-oxo-C54:2-[acp] + CO(2) + holo-[acyl-carrier protein]  (intracellular)
   Genes: MetaCyc_GHZG_3273_MONOMER

466. MNXR64025_i, EC 1.1.1.100
   H(+) + a cis,cis-delta17,35-3-oxo-C54:2-[acp] + NADPH <-> a cis,cis-delta17,35-3-hydroxyC54:2-[acp] + NADP(+)  (intracellular)
   Genes: MetaCyc_GHZG_947_MONOMER or MetaCyc_GHZG_1206_MONOMER or MetaCyc_GHZG_1256_MONOMER or MetaCyc_GHZG_1314_MONOMER or MetaCyc_GHZG_1572_MONOMER or MetaCyc_GHZG_1764_MONOMER or MetaCyc_GHZG_2393_MONOMER or MetaCyc_GHZG_3061_MONOMER or MetaCyc_GHZG_3275_MONOMER or MetaCyc_GHZG_3344_MONOMER

467. MNXR64058_i, EC 1.1.1.100
   H(+) + a cis,cis-delta5,17-3-oxo-C36:2-[acp] + NADPH <-> a cis,cis-delta5,17-3-hydroxyC36:2[acp] + NADP(+)  (intracellular)
   Genes: MetaCyc_GHZG_947_MONOMER or MetaCyc_GHZG_1206_MONOMER or MetaCyc_GHZG_1256_MONOMER or MetaCyc_GHZG_1314_MONOMER or MetaCyc_GHZG_1572_MONOMER or MetaCyc_GHZG_1764_MONOMER or MetaCyc_GHZG_2393_MONOMER or MetaCyc_GHZG_3061_MONOMER or MetaCyc_GHZG_3275_MONOMER or MetaCyc_GHZG_3344_MONOMER

468. MNXR23874_i, EC 1.1.1.100
   H(+) + NADPH + a 3-oxo-dodecanoyl-[acp] <-> a (R)-3-hydroxydodecanoyl-[acp] + NADP(+)  (intracellular)

469. MNXR23875_i, EC 4.2.1.59
   H2O + a trans dodec-2-enoyl-[acp] <-> a (R)-3-hydroxydodecanoyl-[acp]  (intracellular)

470. MNXR64075_i, EC 1.1.1.100
   H(+) + a cis,cis-delta11,23-3-oxo-C42:2-[acp] + NADPH <-> a cis,cis-delta11,23-3-hydroxyC42:2-[acp] + NADP(+)  (intracellular)
   Genes: MetaCyc_GHZG_947_MONOMER or MetaCyc_GHZG_1206_MONOMER or MetaCyc_GHZG_1256_MONOMER or MetaCyc_GHZG_1314_MONOMER or MetaCyc_GHZG_1572_MONOMER or MetaCyc_GHZG_1764_MONOMER or MetaCyc_GHZG_2393_MONOMER or MetaCyc_GHZG_3061_MONOMER or MetaCyc_GHZG_3275_MONOMER or MetaCyc_GHZG_3344_MONOMER

471. MNXR63883_i, EC 1.1.1.91
   H(+) + NADPH + 4-nitrobenzaldehyde <-> NADP(+) + 4-nitrobenzyl alcohol  (intracellular)
   Genes: MetaCyc_GHZG_55_MONOMER or MetaCyc_GHZG_1450_MONOMER

472. MNXR32099_i, EC 1.3.1.54
   H(+) + NADPH + precorrin-6A <-> NADP(+) + precorrin-6B  (intracellular)
   Genes: MetaCyc_GHZG_211_MONOMER

473. MNXR61881_i, EC 1.1.1.91
   H(+) + an aromatic aldehyde + NADPH <-> phenol + NADP(+)  (intracellular)
   Genes: MetaCyc_GHZG_55_MONOMER or MetaCyc_GHZG_1450_MONOMER

474. NADPH2:quinone oxidoreductase, EC 1.6.5.5
   a quinone + NADPH <-> NADP(+) + semiquinone  (intracellular)
   Genes: MetaCyc_GHZG_328_MONOMER or MetaCyc_GHZG_1027_MONOMER or MetaCyc_GHZG_1101_MONOMER or MetaCyc_GHZG_2305_MONOMER or MetaCyc_GHZG_2477_MONOMER or MetaCyc_GHZG_2802_MONOMER
   KEGG R02364

475. MNXR20331_i, EC 1.3.1.10
   H(+) + a trans-2-enoyl-[acyl-carrier protein] + NADPH <-> NADP(+) + a 2,3,4-saturated fatty acyl-[acp]  (intracellular)

476. MNXR20330_i, EC 1.3.1.9
   H(+) + NADH(2-) + a trans-2-enoyl-[acyl-carrier protein] <-> a 2,3,4-saturated fatty acyl-[acp] + NAD(+)  (intracellular)
   Genes: MetaCyc_GHZG_25_MONOMER

477. MNXR36837_i, EC 2.3.1.41
   CO(2) + a 3-oxoacyl-[acp] + holo-[acyl-carrier protein] <-> a 2,3,4-saturated fatty acyl-[acp] + a malonyl-[acp]  (intracellular)

478. MNXR64030_i, EC 2.3.1.179
   a cis,cis-delta3,15-C34:2-[acp] + a malonyl-[acp] <-> a cis,cis-delta5,17-3-oxo-C36:2-[acp] + CO(2) + holo-[acyl-carrier protein]  (intracellular)
   Genes: MetaCyc_GHZG_3273_MONOMER

479. MNXR64046_i, EC 2.3.1.179
   a cis,cis-delta11,23-C42:2-[acp] + a malonyl-[acp] <-> a cis,cis-delta13,25-3-oxo-C44:2-[acp] + CO(2) + holo-[acyl-carrier protein]  (intracellular)
   Genes: MetaCyc_GHZG_3273_MONOMER

480. MNXR64060_i, EC 2.3.1.179
   a cis,cis-delta13,25-C44:2-[acp] + a malonyl-[acp] <-> a cis,cis-delta15,27-3-oxo-C46:2-[acp] + CO(2) + holo-[acyl-carrier protein]  (intracellular)
   Genes: MetaCyc_GHZG_3273_MONOMER

481. MNXR64087_i, EC 2.3.1.179
   a cis,cis-delta17,29-C48:2-[acp] + a malonyl-[acp] <-> a cis,cis-delta19,31-3-oxo-C50:2-[acp] + CO(2) + holo-[acyl-carrier protein]  (intracellular)
   Genes: MetaCyc_GHZG_3273_MONOMER

482. MNXR64055_i, EC 2.3.1.179
   a cis,cis-delta17,35-C54:2-[acp] + a malonyl-[acp] <-> a cis,cis-delta19,37-3-oxo-C56:2-[acp] + CO(2) + holo-[acyl-carrier protein]  (intracellular)
   Genes: MetaCyc_GHZG_3273_MONOMER

483. MNXR64023_i, EC 2.3.1.179
   a cis,cis-delta7,19-C38:2-[acp] + a malonyl-[acp] <-> a cis,cis-delta9,21-3-oxo-C40:2-[acp] + CO(2) + holo-[acyl-carrier protein]  (intracellular)
   Genes: MetaCyc_GHZG_3273_MONOMER

484. MNXR36778_i, EC 2.3.1.179
   a 3-oxo-cis-vaccenoyl-[acp] + CO(2) + holo-[acyl-carrier protein] <-> a palmitoleoyl-[acp] + a malonyl-[acp]  (intracellular)
   Genes: MetaCyc_GHZG_3273_MONOMER

485. MNXR37885_i, EC 2.3.1.41
   CO(2) + a 3-oxo-palmitoyl-[acp] + holo-[acyl-carrier protein] <-> a myristoyl-[acp] + a malonyl-[acp]  (intracellular)

486. MNXR23953_i, EC 1.3.1.9
   H(+) + NADH(2-) + a trans tetradec-2-enoyl-[acp] <-> a myristoyl-[acp] + NAD(+)  (intracellular)

487. MNXR23951_i, EC 1.3.1.9
   H(+) + NADH(2-) + a trans-Δ2-decenoyl-[acp] <-> a decanoyl-[acp] + NAD(+)  (intracellular)
   Genes: MetaCyc_GHZG_25_MONOMER

488. MNXR37883_i, EC 2.3.1.41
   CO(2) + a 3-oxo-dodecanoyl-[acp] + holo-[acyl-carrier protein] <-> a decanoyl-[acp] + a malonyl-[acp]  (intracellular)

489. MNXR37884_i, EC 2.3.1.41
   CO(2) + a 3-oxo-myristoyl-[acp] + holo-[acyl-carrier protein] <-> a dodecanoyl-[acp] + a malonyl-[acp]  (intracellular)

490. MNXR37881_i, EC 2.3.1.41
   CO(2) + a 3-oxo-octanoyl-[acp] + holo-[acyl-carrier protein] <-> a malonyl-[acp] + a hexanoyl-[acp]  (intracellular)

491. MNXR23949_i, EC 1.3.1.9
   H(+) + NADH(2-) + a trans hex-2-enoyl-[acp] <-> a hexanoyl-[acp] + NAD(+)  (intracellular)

492. MNXR23954_i, EC 1.3.1.9
   H(+) + NADH(2-) + a trans hexadecenoyl-[acp] <-> a palmitoyl-[acp] + NAD(+)  (intracellular)
   Genes: MetaCyc_GHZG_25_MONOMER

493. MNXR37887_i, EC 3.1.2.14
   H2O + a palmitoyl-[acp] <-> H(+) + palmitate + holo-[acyl-carrier protein]  (intracellular)

494. acyl-ACP:sn-glycerol-3-phosphate 1-O-acyltransferase, EC 2.3.1.15
   sn-glycerol 3-phosphate(2-) + acyl-[acyl-carrier protein] <-> 1-acyl-sn-glycerol 3-phosphate + holo-[acyl-carrier protein]  (intracellular)
   Genes: MetaCyc_GHZG_2686_MONOMER or MetaCyc_GHZG_2734_MONOMER
   KEGG R09380

495. MNXR23934_i, EC 1.3.1.9
   H(+) + NADH(2-) + a trans-octadec-2-enoyl-[acp] <-> a stearoyl-[acp] + NAD(+)  (intracellular)

496. MNXR23952_i, EC 1.3.1.9
   H(+) + NADH(2-) + a trans dodec-2-enoyl-[acp] <-> a dodecanoyl-[acp] + NAD(+)  (intracellular)

497. acyl-[acyl-carrier-protein]:NAD+ oxidoreductase, EC 1.3.1.9
   H(+) + NADH(2-) + a trans-2-enoyl-[acyl-carrier protein] <-> NAD(+) + acyl-[acyl-carrier protein]  (intracellular)
   Genes: MetaCyc_GHZG_25_MONOMER
   KEGG R01403

498. MNXR22552_i, EC 1.1.1.-
   NADH(2-) + CO(2) + D-ribulose 5-phosphate(2-) <-> 6-phosphonatooxy-D-gluconate + NAD(+)  (intracellular)